Streptomycin biosynthesis in uncultured Bacteroides sp.
Subsystem of 162156.0 (lanl/friendlyNets), a genome-scale metabolic model of uncultured Bacteroides sp.. It holds 6 reactions and 13 genes.
The model file names no subsystems; reactions are grouped by the subsystem or pathway that their identifiers have in BiGG, VMH, KEGG or MetaCyc, so a group may be only a fragment of its pathway.

1. dTTP:alpha-D-glucose-1-phosphate thymidylyltransferase (rxn01675_c0), EC 2.7.7.24
   Glucose-1-phosphate + TTP → PPi + dTDPglucose  (cytosol)
   Genes: SCI77283.1 or SCJ65351.1

2. dTDPglucose 4,6-hydro-lyase (rxn01997_c0), EC 4.2.1.46
   dTDPglucose → H2O + dTDP-4-oxo-6-deoxy-D-glucose  (cytosol)
   Genes: SCI77322.1

3. dTDP-4-dehydro-6-deoxy-D-glucose 3,5-epimerase (rxn02000_c0), EC 5.1.3.13
   dTDP-4-oxo-6-deoxy-D-glucose ⇌ dTDP-4-oxo-L-rhamnose  (cytosol)
   Genes: SCJ66707.1 or SCI78306.1 or SCJ29656.1 or SCJ30300.1 or SCK00799.1 or SCJ97012.1

4. dTDP-6-deoxy-L-mannose:NADP+ 4-oxidoreductase (rxn02003_c0), EC 1.1.1.133
   dTDP-rhamnose + NADP ⇌ NADPH + H+ + dTDP-4-oxo-L-rhamnose  (cytosol)
   Genes: SCJ98962.1 or SCI83524.1

5. 1D-myo-inositol-3-phosphate lyase (isomerizing) (rxn05072_c0), EC 5.5.1.4
   D-glucose-6-phosphate ⇌ Inositol 3-phosphate  (cytosol)
   Genes: SCJ15081.1

6. 1D-myo-Inositol 3-phosphate phosphohydrolase (rxn00883_c0), EC 3.1.3.25
   Inositol 3-phosphate + H2O → Phosphate + L-Inositol  (cytosol)
   Genes: SCJ77891.1